A KEGG organism pathway
Organism: Natranaerofaba carboxydovora (Prokaryotes > Bacteria > Clostridia > Natranaerofaba)
Projected from a reference pathway through KEGG orthologs, so not all of it need apply to this organism.

## Reaction sequence 1
Step 1: L-Aspartate => Iminoaspartate. L-Aspartate + Oxygen <=> Iminoaspartate + Hydrogen peroxide (R00481, EC 1.4.3.16). Catalysed by L-aspartate oxidase: frdA_2 (ACONDI_02534). Alternatively: L-Aspartate + NAD+ <=> Iminoaspartate + NADH + H+ (R07410, EC 1.4.1.21). Catalysed by aspartate dehydrogenase: nadX (ACONDI_00004). Alternatively: L-Aspartate + NADP+ <=> Iminoaspartate + NADPH + H+ (R07407, EC 1.4.1.21). Catalysed by aspartate dehydrogenase: nadX.
Step 2: Iminoaspartate => Quinolinate. Quinolinate + 2 H2O + Orthophosphate <=> Iminoaspartate + Glycerone phosphate (R04292, EC 2.5.1.72). Catalysed by quinolinate synthase: nadA (ACONDI_02447).
Step 3: Quinolinate => Nicotinate D-ribonucleotide. Nicotinate D-ribonucleotide + Diphosphate + CO2 <=> Quinolinate + 5-Phospho-alpha-D-ribose 1-diphosphate (R03348, EC 2.4.2.19). Catalysed by nicotinate-nucleotide pyrophosphorylase (carboxylating): nadC_1 (ACONDI_02383), nadC_2 (ACONDI_02448).
Step 4: Nicotinate D-ribonucleotide => Deamino-NAD+. ATP + Nicotinate D-ribonucleotide <=> Diphosphate + Deamino-NAD+ (R03005, EC 2.7.7.18). Catalysed by nicotinate-nucleotide adenylyltransferase: nadD (ACONDI_00422).
Step 5: Deamino-NAD+ => NAD+. ATP + Deamino-NAD+ + Ammonia <=> AMP + Diphosphate + NAD+ (R00189, EC 6.3.1.5). Catalysed by NAD+ synthase: nadE_2 (ACONDI_01598). Alternatively: ATP + Deamino-NAD+ + L-Glutamine + H2O <=> AMP + Diphosphate + NAD+ + L-Glutamate (R00257, EC 6.3.5.1). Catalysed by NAD+ synthase (glutamine-hydrolysing): nadE_1 (ACONDI_01385).

## Reaction sequence 2
Step 1: UMP <=> UDP. ATP + UMP <=> ADP + UDP (R00158, EC 2.7.4.22). Catalysed by uridylate kinase: pyrH (ACONDI_00949).
Step 2: UDP <=> UTP. ATP + UDP <=> ADP + UTP (R00156, EC 2.7.4.6). Catalysed by nucleoside-diphosphate kinase: ndk (ACONDI_01146).
Step 3: UTP => CTP. ATP + UTP + Ammonia <=> ADP + Orthophosphate + CTP (R00571, EC 6.3.4.2). Catalysed by CTP synthase: pyrG (ACONDI_02751). Alternatively: ATP + UTP + L-Glutamine + H2O <=> ADP + Orthophosphate + CTP + L-Glutamate (R00573, EC 6.3.4.2). Catalysed by CTP synthase: pyrG.
Step 4: CTP <=> CDP. ATP + CDP <=> ADP + CTP (R00570, EC 2.7.4.6). Catalysed by nucleoside-diphosphate kinase: ndk.

## Reaction sequence 3
Step 1: L-Valine <=> 3-Methyl-2-oxobutanoic acid. L-Valine + 2-Oxoglutarate <=> 3-Methyl-2-oxobutanoic acid + L-Glutamate (R01214, EC 2.6.1.42). Catalysed by branched-chain amino acid aminotransferase: ilvE (ACONDI_02819).
Step 2: 3-Methyl-2-oxobutanoic acid => 2-Dehydropantoate. 5,10-Methylenetetrahydrofolate + 3-Methyl-2-oxobutanoic acid + H2O <=> Tetrahydrofolate + 2-Dehydropantoate (R01226, EC 2.1.2.11). Catalysed by 3-methyl-2-oxobutanoate hydroxymethyltransferase: panB (ACONDI_02434).
Step 3: 2-Dehydropantoate => (R)-Pantoate. (R)-Pantoate + NADP+ <=> 2-Dehydropantoate + NADPH + H+ (R02472, EC 1.1.1.169). Catalysed by 2-dehydropantoate 2-reductase: ACONDI_01815.
Step 4: New starting compound: L-Aspartate => beta-Alanine. L-Aspartate <=> beta-Alanine + CO2 (R00489, EC 4.1.1.11). Catalysed by aspartate 1-decarboxylase: panD (ACONDI_02929).
Step 5: (R)-Pantoate + beta-Alanine => Pantothenate. ATP + (R)-Pantoate + beta-Alanine <=> AMP + Diphosphate + Pantothenate (R02473, EC 6.3.2.1). Catalysed by pantoate--beta-alanine ligase: panC (ACONDI_02433).

## Reaction sequence 4
Step 1: Pantothenate => D-4'-Phosphopantothenate. ATP + Pantothenate <=> ADP + D-4'-Phosphopantothenate (R03018, EC 2.7.1.33). Catalysed by type III pantothenate kinase: coaX (ACONDI_02912).
Step 2: D-4'-Phosphopantothenate => (R)-4'-Phosphopantothenoyl-L-cysteine. CTP + D-4'-Phosphopantothenate + L-Cysteine <=> CMP + Diphosphate + (R)-4'-Phosphopantothenoyl-L-cysteine (R04231, EC 6.3.2.5). Catalysed by phosphopantothenoylcysteine decarboxylase / phosphopantothenate---cysteine ligase: coaBC (ACONDI_00847).
Step 3: (R)-4'-Phosphopantothenoyl-L-cysteine => Pantetheine 4'-phosphate. (R)-4'-Phosphopantothenoyl-L-cysteine <=> Pantetheine 4'-phosphate + CO2 (R03269, EC 4.1.1.36). Catalysed by phosphopantothenoylcysteine decarboxylase / phosphopantothenate---cysteine ligase: coaBC.
Step 4: Pantetheine 4'-phosphate => Dephospho-CoA. ATP + Pantetheine 4'-phosphate <=> Diphosphate + Dephospho-CoA (R03035, EC 2.7.7.3). Catalysed by pantetheine-phosphate adenylyltransferase: coaD (ACONDI_00866).
Step 5: Dephospho-CoA => CoA. ATP + Dephospho-CoA <=> ADP + CoA (R00130, EC 2.7.1.24). Catalysed by dephospho-CoA kinase: coaE (ACONDI_00086).

## Reaction sequence 5
Step 1: IMP => N6-(1,2-Dicarboxyethyl)-AMP. GTP + IMP + L-Aspartate <=> GDP + Orthophosphate + N6-(1,2-Dicarboxyethyl)-AMP (R01135, EC 6.3.4.4). Catalysed by adenylosuccinate synthase: purA (ACONDI_02775).
Step 2: N6-(1,2-Dicarboxyethyl)-AMP => AMP. N6-(1,2-Dicarboxyethyl)-AMP <=> Fumarate + AMP (R01083, EC 4.3.2.2). Catalysed by adenylosuccinate lyase: purB (ACONDI_02138).
Step 3: AMP => ADP. ATP + AMP <=> 2 ADP (R00127, EC 2.7.4.3). Catalysed by adenylate kinase: adk (ACONDI_03042).
Step 4: ADP => ATP. ATP + NDP <=> ADP + Nucleoside triphosphate (R00331, EC 2.7.4.6). Catalysed by nucleoside-diphosphate kinase: ndk.

## Reaction sequence 6
Step 1: Tetrahydrofolate => 5,10-Methylenetetrahydrofolate. 5,10-Methylenetetrahydrofolate + Glycine + H2O <=> Tetrahydrofolate + L-Serine (R00945, EC 2.1.2.1). Catalysed by glycine hydroxymethyltransferase: glyA (ACONDI_02729).
Step 2: 5,10-Methylenetetrahydrofolate <=> 5,10-Methenyltetrahydrofolate. 5,10-Methylenetetrahydrofolate + NADP+ <=> 5,10-Methenyltetrahydrofolate + NADPH (R01220, EC 1.5.1.5). Catalysed by methylenetetrahydrofolate dehydrogenase (NADP+) / methenyltetrahydrofolate cyclohydrolase: folD (ACONDI_01520).
Step 3: 5,10-Methenyltetrahydrofolate <=> 10-Formyltetrahydrofolate. 5,10-Methenyltetrahydrofolate + H2O <=> 10-Formyltetrahydrofolate + H+ (R01655, EC 3.5.4.9). Catalysed by methylenetetrahydrofolate dehydrogenase (NADP+) / methenyltetrahydrofolate cyclohydrolase: folD; methenyltetrahydrofolate cyclohydrolase: ACONDI_02658.
Step 4: 10-Formyltetrahydrofolate => Tetrahydrofolate. Tetrahydrofolate + Formate + ATP <=> ADP + Orthophosphate + 10-Formyltetrahydrofolate (R00943, EC 6.3.4.3). Catalysed by formate--tetrahydrofolate ligase: fhs (ACONDI_02910).

## Reaction sequence 7
Step 1: Siroheme => 12,18-Didecarboxysiroheme. Siroheme <=> 12,18-Didecarboxysiroheme + 2 CO2 (R12000, EC 4.1.1.111). Catalysed by siroheme decarboxylase: ACONDI_00762, ACONDI_00763.
Step 2: 12,18-Didecarboxysiroheme <=> Fe-coproporphyrin III (R12001). Catalysed by Fe-coproporphyrin III synthase: mftC_4 (ACONDI_00759).
Step 3: Fe-coproporphyrin III => Heme. Fe-coproporphyrin III + 2 S-Adenosyl-L-methionine <=> Heme + 2 CO2 + 2 5'-Deoxyadenosine + 2 L-Methionine (R12002, EC 1.3.98.6). Catalysed by AdoMet-dependent heme synthase: mftC_5 (ACONDI_00761).

## Reaction sequence 8 (genes listed for only part of it)
Step 1: Uroporphyrinogen III => Precorrin 2. 2 S-Adenosyl-L-methionine + Uroporphyrinogen III <=> 2 S-Adenosyl-L-homocysteine + Precorrin 2 (R03194, EC 2.1.1.107). Catalysed by uroporphyrinogen III methyltransferase / synthase: nasF (ACONDI_00758).
Step 2: Precorrin 2 => Sirohydrochlorin. Precorrin 2 + NAD+ <=> Sirohydrochlorin + NADH + H+ (R03947, EC 1.3.1.76). Catalysed by precorrin-2 dehydrogenase: sirC (ACONDI_00756).
Step 3: Sirohydrochlorin => Cobalt-sirohydrochlorin. Reaction R05807. No gene is listed for this step.
Step 4: Cobalt-sirohydrochlorin => Cobalt-factor III. Cobalt-sirohydrochlorin + S-Adenosyl-L-methionine <=> Cobalt-factor III + S-Adenosyl-L-homocysteine (R05808, EC 2.1.1.151). Catalysed by precorrin-2/cobalt-factor-2 C20-methyltransferase: cbiL (ACONDI_00691).
Step 5: Cobalt-factor III => Cobalt-precorrin 4. S-Adenosyl-L-methionine + Cobalt-factor III + Reduced acceptor <=> S-Adenosyl-L-homocysteine + Cobalt-precorrin 4 + Acceptor (R11580, EC 2.1.1.272). Catalysed by precorrin-3B C17-methyltransferase / cobalt-factor III methyltransferase: cbiH (ACONDI_00688).
Step 6: Cobalt-precorrin 4 => Cobalt-precorrin 5A. Cobalt-precorrin 4 + S-Adenosyl-L-methionine <=> Cobalt-precorrin 5A + S-Adenosyl-L-homocysteine (R05810, EC 2.1.1.271). Catalysed by precorrin-4/cobalt-precorrin-4 C11-methyltransferase: cbiF (ACONDI_00690).
Step 7: Cobalt-precorrin 5A => Cobalt-precorrin 5B. Cobalt-precorrin 5A + H2O <=> Cobalt-precorrin 5B + Acetaldehyde (R07772, EC 3.7.1.12). Catalysed by cobalt-precorrin 5A hydrolase: cbiG (ACONDI_00689).
Step 8: Cobalt-precorrin 5B => Cobalt-precorrin 6. Cobalt-precorrin 5B + S-Adenosyl-L-methionine <=> Cobalt-precorrin 6 + S-Adenosyl-L-homocysteine (R07773, EC 2.1.1.195). Catalysed by cobalt-precorrin-5B (C1)-methyltransferase: ecfA3_1 (ACONDI_00693).
Step 9: Cobalt-precorrin 6 => Cobalt-dihydro-precorrin 6. Cobalt-precorrin 6 + NADH + H+ <=> Cobalt-dihydro-precorrin 6 + NAD+ (R05812, EC 1.3.1.106). Catalysed by precorrin-6A/cobalt-precorrin-6A reductase: cbiJ (ACONDI_00687).
Step 10: Cobalt-dihydro-precorrin 6 => Cobalt-precorrin 7. Cobalt-dihydro-precorrin 6 + S-Adenosyl-L-methionine <=> Cobalt-precorrin 7 + S-Adenosyl-L-homocysteine + CO2 (R07774, EC 2.1.1.196). Catalysed by precorrin-6B C5,15-methyltransferase / cobalt-precorrin-6B C5,C15-methyltransferase: cbiET (ACONDI_00692).
Step 11: Cobalt-precorrin 7 => Cobalt-precorrin 8. Cobalt-precorrin 7 + S-Adenosyl-L-methionine <=> Cobalt-precorrin 8 + S-Adenosyl-L-homocysteine (R07775, EC 2.1.1.289). Catalysed by precorrin-6B C5,15-methyltransferase / cobalt-precorrin-6B C5,C15-methyltransferase: cbiET.
Step 12: Cobalt-precorrin 8 <=> Cobyrinate (R05814, EC 5.4.99.60). Catalysed by precorrin-8X/cobalt-precorrin-8 methylmutase: cbiC (ACONDI_00685).
Step 13: Cobyrinate => Cob(II)yrinate a,c diamide. Cobyrinate + 2 L-Glutamine + 2 ATP + 2 H2O <=> Cob(II)yrinate a,c diamide + 2 L-Glutamate + 2 ADP + 2 Orthophosphate (R05815, EC 6.3.5.11). Catalysed by cobyrinic acid a,c-diamide synthase: cbiA (ACONDI_00683).

## Reaction sequence 9 (genes listed for only part of it)
Step 1: Cob(II)yrinate a,c diamide => Adenosyl cobyrinate a,c diamide. 2 ATP + 2 Cob(II)yrinate a,c diamide + [Reduced NADPH---hemoprotein reductase] <=> 2 Triphosphate + 2 Adenosyl cobyrinate a,c diamide + [Oxidized NADPH---hemoprotein reductase] (R12184, EC 2.5.1.17). Catalysed by cob(I)alamin adenosyltransferase: cobO_1 (ACONDI_00701), cobO_2 (ACONDI_00767), cobO_3 (ACONDI_01011).
Step 2: Adenosyl cobyrinate a,c diamide => Adenosyl cobyrinate hexaamide. Adenosyl cobyrinate a,c diamide + 4 L-Glutamine + 4 ATP + 4 H2O <=> Adenosyl cobyrinate hexaamide + 4 L-Glutamate + 4 Orthophosphate + 4 ADP (R05225, EC 6.3.5.10). Catalysed by adenosylcobyric acid synthase: cobQ (ACONDI_00702).
Step 3: Adenosyl cobyrinate hexaamide => Adenosyl cobinamide. ATP + Adenosyl cobyrinate hexaamide + (R)-1-Aminopropan-2-ol <=> ADP + Orthophosphate + Adenosyl cobinamide (R07302, EC 6.3.1.10). Catalysed by adenosylcobinamide-phosphate synthase: cobD_1 (ACONDI_00697).
Step 4: Adenosyl cobinamide => Adenosyl cobinamide phosphate. Adenosyl cobinamide + ATP <=> Adenosyl cobinamide phosphate + ADP (R05221, EC 2.7.1.156). Catalysed by adenosylcobinamide kinase / adenosylcobinamide-phosphate guanylyltransferase: cobU (ACONDI_00696). Alternatively: Adenosyl cobinamide + GTP <=> Adenosyl cobinamide phosphate + GDP (R06558, EC 2.7.1.156). Catalysed by adenosylcobinamide kinase / adenosylcobinamide-phosphate guanylyltransferase: cobU.
  Alternative to steps 3-4: Adenosyl cobyrinate hexaamide => Adenosyl cobinamide phosphate. Adenosyl cobyrinate hexaamide + D-1-Aminopropan-2-ol O-phosphate + ATP <=> Adenosyl cobinamide phosphate + ADP + Orthophosphate (R06529, EC 6.3.1.10). Catalysed by adenosylcobinamide-phosphate synthase: cobD_1.
Step 5: Adenosyl cobinamide phosphate => Adenosine-GDP-cobinamide. Adenosyl cobinamide phosphate + GTP <=> Adenosine-GDP-cobinamide + Diphosphate (R05222, EC 2.7.7.62). Catalysed by adenosylcobinamide kinase / adenosylcobinamide-phosphate guanylyltransferase: cobU.
Step 6: New starting compound: Dimethylbenzimidazole => N1-(5-Phospho-alpha-D-ribosyl)-5,6-dimethylbenzimidazole. Nicotinate D-ribonucleotide + Dimethylbenzimidazole <=> Nicotinate + N1-(5-Phospho-alpha-D-ribosyl)-5,6-dimethylbenzimidazole + H+ (R04148, EC 2.4.2.21). Catalysed by nicotinate-nucleotide--dimethylbenzimidazole phosphoribosyltransferase: cobT (ACONDI_02233).
Step 7: N1-(5-Phospho-alpha-D-ribosyl)-5,6-dimethylbenzimidazole => alpha-Ribazole. Reaction R04594. No gene is listed for this step.
Step 8: Adenosine-GDP-cobinamide + alpha-Ribazole => Cobamide coenzyme. Cobamide coenzyme + GMP <=> Adenosine-GDP-cobinamide + alpha-Ribazole (R05223, EC 2.7.8.26). Catalysed by adenosylcobinamide-GDP ribazoletransferase: cobS (ACONDI_00698).

## Reaction sequence 10 (genes listed for only part of it)
Step 1: GTP => 2,5-Diamino-6-(5-phospho-D-ribosylamino)pyrimidin-4(3H)-one. GTP + 4 H2O <=> Formate + 2,5-Diamino-6-(5-phospho-D-ribosylamino)pyrimidin-4(3H)-one + 2 Orthophosphate (R00425, EC 3.5.4.25). Catalysed by 3,4-dihydroxy 2-butanone 4-phosphate synthase / GTP cyclohydrolase II: ribBA (ACONDI_02944).
Step 2: 2,5-Diamino-6-(5-phospho-D-ribosylamino)pyrimidin-4(3H)-one => 5-Amino-6-(5'-phosphoribosylamino)uracil. 2,5-Diamino-6-(5-phospho-D-ribosylamino)pyrimidin-4(3H)-one + H2O <=> 5-Amino-6-(5'-phosphoribosylamino)uracil + Ammonia (R03459, EC 3.5.4.26). Catalysed by diaminohydroxyphosphoribosylaminopyrimidine deaminase / 5-amino-6-(5-phosphoribosylamino)uracil reductase: ribD (ACONDI_02942).
Step 3: 5-Amino-6-(5'-phosphoribosylamino)uracil => 5-Amino-6-(5'-phospho-D-ribitylamino)uracil. 5-Amino-6-(5'-phospho-D-ribitylamino)uracil + NADP+ <=> 5-Amino-6-(5'-phosphoribosylamino)uracil + NADPH + H+ (R03458, EC 1.1.1.193). Catalysed by diaminohydroxyphosphoribosylaminopyrimidine deaminase / 5-amino-6-(5-phosphoribosylamino)uracil reductase: ribD.
Step 4: 5-Amino-6-(5'-phospho-D-ribitylamino)uracil => 5-Amino-6-(1-D-ribitylamino)uracil. Reaction R07280. No gene is listed for this step.
Step 5: New starting compound: D-Ribulose 5-phosphate => L-3,4-Dihydroxybutan-2-one 4-phosphate. D-Ribulose 5-phosphate <=> L-3,4-Dihydroxybutan-2-one 4-phosphate + Formate (R07281, EC 4.1.99.12). Catalysed by 3,4-dihydroxy 2-butanone 4-phosphate synthase / GTP cyclohydrolase II: ribBA.
Step 6: 5-Amino-6-(1-D-ribitylamino)uracil + L-3,4-Dihydroxybutan-2-one 4-phosphate => 6,7-Dimethyl-8-(D-ribityl)lumazine. 5-Amino-6-(1-D-ribitylamino)uracil + L-3,4-Dihydroxybutan-2-one 4-phosphate <=> 6,7-Dimethyl-8-(D-ribityl)lumazine + 2 H2O + Orthophosphate (R04457, EC 2.5.1.78). Catalysed by 6,7-dimethyl-8-ribityllumazine synthase: ribH (ACONDI_02945).
Step 7: 6,7-Dimethyl-8-(D-ribityl)lumazine => Riboflavin. 2 6,7-Dimethyl-8-(D-ribityl)lumazine <=> Riboflavin + 5-Amino-6-(1-D-ribitylamino)uracil (R00066, EC 2.5.1.9). Catalysed by riboflavin synthase: ribE (ACONDI_02943).
Step 8: Riboflavin => FMN. ATP + Riboflavin <=> ADP + FMN (R00549, EC 2.7.1.26). Catalysed by riboflavin kinase / FMN adenylyltransferase: ribF (ACONDI_00968).
Step 9: FMN => FAD. ATP + FMN <=> Diphosphate + FAD (R00161, EC 2.7.7.2). Catalysed by riboflavin kinase / FMN adenylyltransferase: ribF.

## Reaction sequence 11 (genes listed for only part of it)
Step 1: L-Glutamate => L-Glutamyl-tRNA(Glu). tRNA(Glu) + L-Glutamate + ATP <=> L-Glutamyl-tRNA(Glu) + Diphosphate + AMP (R05578, EC 6.1.1.24). Catalysed by nondiscriminating glutamyl-tRNA synthetase: gltX1 (ACONDI_02994).
Step 2: L-Glutamyl-tRNA(Glu) => (S)-4-Amino-5-oxopentanoate. L-Glutamyl-tRNA(Glu) + NADPH + H+ <=> (S)-4-Amino-5-oxopentanoate + tRNA(Glu) + NADP+ (R04109, EC 1.2.1.70). Catalysed by glutamyl-tRNA reductase: hemA (ACONDI_00755).
Step 3: (S)-4-Amino-5-oxopentanoate => 5-Aminolevulinate. 5-Aminolevulinate <=> (S)-4-Amino-5-oxopentanoate (R02272, EC 5.4.3.8). Catalysed by glutamate-1-semialdehyde 2,1-aminomutase: hemL (ACONDI_00764).
Step 4: 5-Aminolevulinate => Porphobilinogen. 2 5-Aminolevulinate <=> Porphobilinogen + 2 H2O (R00036, EC 4.2.1.24). Catalysed by porphobilinogen synthase: hemB_1 (ACONDI_00760), hemB_2 (ACONDI_01872).
Step 5: Porphobilinogen => Hydroxymethylbilane. 4 Porphobilinogen + H2O <=> Hydroxymethylbilane + 4 Ammonia (R00084, EC 2.5.1.61). Catalysed by hydroxymethylbilane synthase: hemC (ACONDI_00757).
Step 6: Hydroxymethylbilane => Uroporphyrinogen III. Hydroxymethylbilane <=> Uroporphyrinogen III + H2O (R03165, EC 4.2.1.75). Catalysed by uroporphyrinogen III methyltransferase / synthase: nasF.
Step 7: Uroporphyrinogen III => Coproporphyrinogen III. Uroporphyrinogen III <=> Coproporphyrinogen III + 4 CO2 (R03197, EC 4.1.1.37). Catalysed by uroporphyrinogen decarboxylase: ACONDI_00311.
Step 8: Coproporphyrinogen III => Protoporphyrinogen IX. Reaction R03220 or R06895. No gene is listed for this step.
Step 9: Protoporphyrinogen IX => Protoporphyrin. Protoporphyrinogen IX + 3 Quinone <=> Protoporphyrin + 3 Hydroquinone (R09489, EC 1.3.5.3). Catalysed by menaquinone-dependent protoporphyrinogen oxidase: ACONDI_02040.
Step 10: Protoporphyrin => Heme. Reaction R00310. No gene is listed for this step.

## Reaction sequence 12 (genes listed for only part of it)
Step 1: Uroporphyrinogen III => Precorrin 2. Reaction R03194 (nasF), as in step 1 of reaction sequence 8.
Step 2: Precorrin 2 => Precorrin 3A. S-Adenosyl-L-methionine + Precorrin 2 <=> S-Adenosyl-L-homocysteine + Precorrin 3A + H+ (R03948, EC 2.1.1.130). Catalysed by precorrin-2/cobalt-factor-2 C20-methyltransferase: cbiL.
Step 3: Precorrin 3A => Precorrin 3B. Reaction R05217. No gene is listed for this step.
Step 4: Precorrin 3B => Precorrin 4. S-Adenosyl-L-methionine + Precorrin 3B <=> S-Adenosyl-L-homocysteine + Precorrin 4 (R05180, EC 2.1.1.131). Catalysed by precorrin-3B C17-methyltransferase / cobalt-factor III methyltransferase: cbiH.
Step 5: Precorrin 4 => Precorrin 5. S-Adenosyl-L-methionine + Precorrin 4 <=> S-Adenosyl-L-homocysteine + Precorrin 5 (R05181, EC 2.1.1.133). Catalysed by precorrin-4/cobalt-precorrin-4 C11-methyltransferase: cbiF.
Step 6: Precorrin 5 => Precorrin 6X. Reaction R05219. No gene is listed for this step.
Step 7: Precorrin 6X => Precorrin 6Y. Precorrin 6Y + NADP+ <=> Precorrin 6X + NADPH + H+ (R05150, EC 1.3.1.54). Catalysed by precorrin-6A/cobalt-precorrin-6A reductase: cbiJ.
Step 8: Precorrin 6Y => Precorrin 8X. 2 S-Adenosyl-L-methionine + Precorrin 6Y <=> 2 S-Adenosyl-L-homocysteine + Precorrin 8X + CO2 (R05149, EC 2.1.1.132). Catalysed by precorrin-6B C5,15-methyltransferase / cobalt-precorrin-6B C5,C15-methyltransferase: cbiET.
Step 9: Precorrin 8X <=> Hydrogenobyrinate (R05177, EC 5.4.99.61). Catalysed by precorrin-8X/cobalt-precorrin-8 methylmutase: cbiC.
Step 10: Hydrogenobyrinate => Hydrogenobyrinate a,c diamide. Hydrogenobyrinate + 2 L-Glutamine + 2 ATP + 2 H2O <=> Hydrogenobyrinate a,c diamide + 2 Orthophosphate + 2 L-Glutamate + 2 ADP (R05224, EC 6.3.5.9). Catalysed by cobyrinic acid a,c-diamide synthase: cbiA.
Step 11: Hydrogenobyrinate a,c diamide => Cob(II)yrinate a,c diamide. Reaction R05227. No gene is listed for this step.

## Reaction sequence 13 (genes listed for only part of it)
Step 1: Sulfur-carrier protein => Adenylyl-[sulfur-carrier protein]. Reaction R07459. No gene is listed for this step.
Step 2: Adenylyl-[sulfur-carrier protein] => Thiocarboxy-[sulfur-carrier protein]. [Enzyme]-S-sulfanylcysteine + Adenylyl-[sulfur-carrier protein] + Reduced acceptor <=> AMP + Thiocarboxy-[sulfur-carrier protein] + [Enzyme]-cysteine + Acceptor (R07461, EC 2.8.1.4). Catalysed by tRNA uracil 4-sulfurtransferase: thiI (ACONDI_02685).
Step 3: New starting compound: L-Tyrosine => Iminoglycine. L-Tyrosine + S-Adenosyl-L-methionine + Reduced acceptor <=> Iminoglycine + 4-Cresol + 5'-Deoxyadenosine + L-Methionine + Acceptor (R10246, EC 4.1.99.19). Catalysed by 2-iminoacetate synthase: thiH (ACONDI_00730).
Step 4: 1-Deoxy-D-xylulose 5-phosphate + Iminoglycine + Thiocarboxy-[sulfur-carrier protein] => 2-[(2R,5Z)-2-Carboxy-4-methylthiazol-5(2H)-ylidene]ethyl phosphate. 1-Deoxy-D-xylulose 5-phosphate + Iminoglycine + Thiocarboxy-[sulfur-carrier protein] <=> 2-[(2R,5Z)-2-Carboxy-4-methylthiazol-5(2H)-ylidene]ethyl phosphate + Sulfur-carrier protein + 2 H2O (R10247, EC 2.8.1.10). Catalysed by thiazole synthase: thiG (ACONDI_00729).
Step 5: 2-[(2R,5Z)-2-Carboxy-4-methylthiazol-5(2H)-ylidene]ethyl phosphate => 2-(2-Carboxy-4-methylthiazol-5-yl)ethyl phosphate. Reaction R09977. No gene is listed for this step.
Step 6: New starting compound: Aminoimidazole ribotide => 4-Amino-2-methyl-5-(phosphooxymethyl)pyrimidine. Aminoimidazole ribotide + S-Adenosyl-L-methionine <=> 4-Amino-2-methyl-5-(phosphooxymethyl)pyrimidine + 5'-Deoxyadenosine + L-Methionine + Formate + CO (R03472, EC 4.1.99.17). Catalysed by phosphomethylpyrimidine synthase: thiC (ACONDI_02380).
Step 7: 4-Amino-2-methyl-5-(phosphooxymethyl)pyrimidine => 4-Amino-5-hydroxymethyl-2-methylpyrimidine diphosphate. ATP + 4-Amino-2-methyl-5-(phosphooxymethyl)pyrimidine <=> ADP + 4-Amino-5-hydroxymethyl-2-methylpyrimidine diphosphate (R04509, EC 2.7.4.7). Catalysed by hydroxymethylpyrimidine/phosphomethylpyrimidine kinase: thiD (ACONDI_02236).
Step 8: 4-Amino-5-hydroxymethyl-2-methylpyrimidine diphosphate + 2-(2-Carboxy-4-methylthiazol-5-yl)ethyl phosphate => Thiamin monophosphate. 4-Amino-5-hydroxymethyl-2-methylpyrimidine diphosphate + 2-(2-Carboxy-4-methylthiazol-5-yl)ethyl phosphate <=> Thiamin monophosphate + Diphosphate + CO2 (R10712, EC 2.5.1.3). Catalysed by thiamine-phosphate pyrophosphorylase: thiE (ACONDI_00731).
Step 9: Thiamin monophosphate => Thiamin diphosphate. ATP + Thiamin monophosphate <=> ADP + Thiamin diphosphate (R00617, EC 2.7.4.16). Catalysed by thiamine-monophosphate kinase: thiL (ACONDI_02627).

## Reaction sequence 14
Step 1: L-Glutamine => Carbamoyl phosphate. 2 ATP + L-Glutamine + HCO3- + H2O <=> 2 ADP + Orthophosphate + L-Glutamate + Carbamoyl phosphate (R00575, EC 6.3.5.5). Catalysed by carbamoyl-phosphate synthase large subunit: carB_1 (ACONDI_01394), carB_2 (ACONDI_01443), carB_3 (ACONDI_02161); carbamoyl-phosphate synthase small subunit: carA (ACONDI_01393).
Step 2: Carbamoyl phosphate => N-Carbamoyl-L-aspartate. Carbamoyl phosphate + L-Aspartate <=> Orthophosphate + N-Carbamoyl-L-aspartate (R01397, EC 2.1.3.2). Catalysed by aspartate carbamoyltransferase catalytic subunit: pyrB (ACONDI_01445).
Step 3: N-Carbamoyl-L-aspartate => (S)-Dihydroorotate. (S)-Dihydroorotate + H2O <=> N-Carbamoyl-L-aspartate (R01993, EC 3.5.2.3). Catalysed by dihydroorotase: pyrC (ACONDI_01444).
Step 4: (S)-Dihydroorotate => Orotate. (S)-Dihydroorotate + NAD+ <=> Orotate + H+ + NADH (R01869, EC 1.3.1.14). Catalysed by dihydroorotate dehydrogenase electron transfer subunit: pyrK (ACONDI_01442); dihydroorotate dehydrogenase (NAD+) catalytic subunit: pyrD (ACONDI_01441).
Step 5: Orotate + 5-Phospho-alpha-D-ribose 1-diphosphate => Orotidine 5'-phosphate. Orotidine 5'-phosphate + Diphosphate <=> Orotate + 5-Phospho-alpha-D-ribose 1-diphosphate (R01870, EC 2.4.2.10). Catalysed by orotate phosphoribosyltransferase: pyrE (ACONDI_01439).
Step 6: Orotidine 5'-phosphate => UMP. Orotidine 5'-phosphate <=> UMP + CO2 (R00965, EC 4.1.1.23). Catalysed by orotidine-5'-phosphate decarboxylase: pyrF (ACONDI_01440).

## Reaction sequence 15 (genes listed for only part of it)
Step 1: Malonyl-[acyl-carrier protein] => Malonyl-[acp] methyl ester. Reaction R09543. No gene is listed for this step.
Step 2: Malonyl-[acp] methyl ester => 3-Ketoglutaryl-[acp] methyl ester. Malonyl-[acp] methyl ester + Malonyl-[acyl-carrier protein] <=> 3-Ketoglutaryl-[acp] methyl ester + CO2 + Acyl-carrier protein (R10115, EC 2.3.1.179). Catalysed by 3-oxoacyl-[acyl-carrier-protein] synthase II: fabF (ACONDI_00880).
Step 3: 3-Ketoglutaryl-[acp] methyl ester => 3-Hydroxyglutaryl-[acp] methyl ester. 3-Ketoglutaryl-[acp] methyl ester + NADPH + H+ <=> 3-Hydroxyglutaryl-[acp] methyl ester + NADP+ (R10116, EC 1.1.1.100). Catalysed by 3-oxoacyl-[acyl-carrier protein] reductase: fabG2 (ACONDI_00106), fabG_2 (ACONDI_00878), fabG_4 (ACONDI_01715).
Step 4: 3-Hydroxyglutaryl-[acp] methyl ester => Enoylglutaryl-[acp] methyl ester. 3-Hydroxyglutaryl-[acp] methyl ester <=> Enoylglutaryl-[acp] methyl ester + H2O (R10117, EC 4.2.1.59). Catalysed by 3-hydroxyacyl-[acyl-carrier-protein] dehydratase: fabZ (ACONDI_02660).
Step 5: Enoylglutaryl-[acp] methyl ester => Glutaryl-[acp] methyl ester. Reaction R10118. No gene is listed for this step.
Step 6: Glutaryl-[acp] methyl ester => 3-Ketopimeloyl-[acp] methyl ester. Glutaryl-[acp] methyl ester + Malonyl-[acyl-carrier protein] <=> 3-Ketopimeloyl-[acp] methyl ester + CO2 + Acyl-carrier protein (R10119, EC 2.3.1.179). Catalysed by 3-oxoacyl-[acyl-carrier-protein] synthase II: fabF.
Step 7: 3-Ketopimeloyl-[acp] methyl ester => 3-Hydroxypimeloyl-[acp] methyl ester. 3-Ketopimeloyl-[acp] methyl ester + NADPH + H+ <=> 3-Hydroxypimeloyl-[acp] methyl ester + NADP+ (R10120, EC 1.1.1.100). Catalysed by 3-oxoacyl-[acyl-carrier protein] reductase: fabG2, fabG_2, fabG_4.
Step 8: 3-Hydroxypimeloyl-[acp] methyl ester => Enoylpimeloyl-[acp] methyl ester. 3-Hydroxypimeloyl-[acp] methyl ester <=> Enoylpimeloyl-[acp] methyl ester + H2O (R10121, EC 4.2.1.59). Catalysed by 3-hydroxyacyl-[acyl-carrier-protein] dehydratase: fabZ.
Step 9: Enoylpimeloyl-[acp] methyl ester => Pimeloyl-[acyl-carrier protein] methyl ester. Reaction R10122. No gene is listed for this step.
Step 10: Pimeloyl-[acyl-carrier protein] methyl ester => Pimeloyl-[acyl-carrier protein]. Reaction R09725. No gene is listed for this step.

## Further reactions
  1,4-Dihydroxy-2-naphthoate + all-trans-Polyprenyl diphosphate => Demethylmenaquinol. all-trans-Polyprenyl diphosphate + 1,4-Dihydroxy-2-naphthoate <=> Demethylmenaquinol + Diphosphate + CO2 (R10757, EC 2.5.1.74). Catalysed by 1,4-dihydroxy-2-naphthoate polyprenyltransferase: menA_1 (ACONDI_01366), menA_2 (ACONDI_01627).
  4-Hydroxy-3-polyprenylbenzoate => 2-Polyprenylphenol. 2-Polyprenylphenol + CO2 <=> 4-Hydroxy-3-polyprenylbenzoate (R04985, EC 4.1.1.98). Catalysed by flavin prenyltransferase: ecdB (ACONDI_01352).
  7,8-Dihydroneopterin => 6-(Hydroxymethyl)-7,8-dihydropterin. 7,8-Dihydroneopterin <=> Glycolaldehyde + 6-(Hydroxymethyl)-7,8-dihydropterin (R03504, EC 4.1.2.25). Catalysed by 7,8-dihydroneopterin aldolase/epimerase/oxygenase: folB (ACONDI_02521).
  6-(Hydroxymethyl)-7,8-dihydropterin => Dihydropteroate. 6-(Hydroxymethyl)-7,8-dihydropterin + 4-Aminobenzoate <=> Dihydropteroate + H2O (R03066, EC 2.5.1.15). Catalysed by dihydropteroate synthase: folP (ACONDI_02522).
  6-Hydroxymethyl-7,8-dihydropterin diphosphate => Dihydropteroate. 6-Hydroxymethyl-7,8-dihydropterin diphosphate + 4-Aminobenzoate <=> Diphosphate + Dihydropteroate (R03067, EC 2.5.1.15). Catalysed by dihydropteroate synthase: folP.
  Dihydropteroate => Dihydrofolate. ATP + Dihydropteroate + L-Glutamate <=> ADP + Orthophosphate + Dihydrofolate (R02237, EC 6.3.2.12, 6.3.2.17). Catalysed by dihydrofolate synthase / folylpolyglutamate synthase: fpgS (ACONDI_00381).
  D-Glucose 1-phosphate => UDP-glucose. UTP + D-Glucose 1-phosphate <=> Diphosphate + UDP-glucose (R00289, EC 2.7.7.9). Catalysed by UTP--glucose-1-phosphate uridylyltransferase: gtaB_1 (ACONDI_02300), gtaB_2 (ACONDI_02334).
  UDP-glucose => UDP-glucuronate. UDP-glucose + H2O + 2 NAD+ <=> UDP-glucuronate + 2 NADH + 2 H+ (R00286, EC 1.1.1.22). Catalysed by UDPglucose 6-dehydrogenase: tuaD (ACONDI_02337).
  2-Oxo-3-hydroxy-4-phosphobutanoate <=> O-Phospho-4-hydroxy-L-threonine. O-Phospho-4-hydroxy-L-threonine + 2-Oxoglutarate <=> 2-Oxo-3-hydroxy-4-phosphobutanoate + L-Glutamate (R05085, EC 2.6.1.52). Catalysed by phosphoserine aminotransferase: serC (ACONDI_00462).
  5-Amino-6-(1-D-ribitylamino)uracil => 5-Amino-5-(4-hydroxybenzyl)-6-(D-ribitylimino)-5,6-dihydrouracil. 5-Amino-6-(1-D-ribitylamino)uracil + L-Tyrosine + S-Adenosyl-L-methionine <=> 5-Amino-5-(4-hydroxybenzyl)-6-(D-ribitylimino)-5,6-dihydrouracil + Iminoglycine + L-Methionine + 5'-Deoxyadenosine (R12161, EC 2.5.1.147). Catalysed by 5-amino-6-(D-ribitylamino)uracil---L-tyrosine 4-hydroxyphenyl transferase: fbiC_1 (ACONDI_01245).
  5-Amino-5-(4-hydroxybenzyl)-6-(D-ribitylimino)-5,6-dihydrouracil => 7,8-Didemethyl-8-hydroxy-5-deazariboflavin. 5-Amino-5-(4-hydroxybenzyl)-6-(D-ribitylimino)-5,6-dihydrouracil + S-Adenosyl-L-methionine <=> 7,8-Didemethyl-8-hydroxy-5-deazariboflavin + Ammonia + L-Methionine + 5'-Deoxyadenosine (R12162, EC 4.3.1.32). Catalysed by 7,8-didemethyl-8-hydroxy-5-deazariboflavin synthase: fbiC_2 (ACONDI_01246).
  GTP => (8S)-3',8-Cyclo-7,8-dihydroguanosine 5'-triphosphate. GTP + S-Adenosyl-L-methionine + Reduced acceptor <=> (8S)-3',8-Cyclo-7,8-dihydroguanosine 5'-triphosphate + 5'-Deoxyadenosine + L-Methionine + Acceptor (R09394, EC 4.1.99.22). Catalysed by GTP 3',8-cyclase: moaA (ACONDI_00748).
  (8S)-3',8-Cyclo-7,8-dihydroguanosine 5'-triphosphate => Precursor Z. (8S)-3',8-Cyclo-7,8-dihydroguanosine 5'-triphosphate + H2O <=> Precursor Z + Diphosphate (R11372, EC 4.6.1.17). Catalysed by cyclic pyranopterin monophosphate synthase: moaC (ACONDI_00388).
  Adenylated molybdopterin => Molybdoenzyme molybdenum cofactor. Adenylated molybdopterin + Molybdate <=> Molybdoenzyme molybdenum cofactor + AMP + H2O (R09735, EC 2.10.1.1). Catalysed by molybdopterin molybdotransferase: moeA_2 (ACONDI_00751), moeA_3 (ACONDI_02148), moeA_4 (ACONDI_02149).
  Octanoyl-[acp] => [Glycine cleavage system H]-N6-octanoyl-L-lysine. Octanoyl-[acp] + Glycine cleavage system H <=> [Glycine cleavage system H]-N6-octanoyl-L-lysine + Acyl-carrier protein (R12428, EC 2.3.1.181). Catalysed by lipoyl(octanoyl) transferase: lipM_1 (ACONDI_01539), lipM_2 (ACONDI_01885).
  D-Ribose 5-phosphate + D-Glyceraldehyde 3-phosphate + L-Glutamine => Pyridoxal phosphate. D-Ribose 5-phosphate + D-Glyceraldehyde 3-phosphate + L-Glutamine <=> Pyridoxal phosphate + L-Glutamate + 3 H2O + Orthophosphate (R10089, EC 4.3.3.6). Catalysed by pyridoxal 5'-phosphate synthase pdxS subunit: pdxS (ACONDI_02828); pyridoxal 5'-phosphate synthase pdxT subunit: pdxT (ACONDI_02829).
  Chorismate => 4-Amino-4-deoxychorismate. Chorismate + L-Glutamine <=> 4-Amino-4-deoxychorismate + L-Glutamate (R01716, EC 2.6.1.85). Catalysed by para-aminobenzoate synthetase component II: pabA_2 (ACONDI_02527); para-aminobenzoate synthetase component I: pabB (ACONDI_02526).
  4-Amino-4-deoxychorismate => 4-Aminobenzoate. 4-Amino-4-deoxychorismate <=> 4-Aminobenzoate + Pyruvate (R05553, EC 4.1.3.38). Catalysed by 4-amino-4-deoxychorismate lyase: pabC (ACONDI_02525).
  GTP => 7,8-Dihydroneopterin 3'-triphosphate. GTP + H2O <=> 7,8-Dihydroneopterin 3'-triphosphate + Formate (R00424, EC 3.5.4.16). Catalysed by GTP cyclohydrolase IA: folE (ACONDI_02523).
  4-Methyl-5-(2-phosphooxyethyl)thiazole + 4-Amino-5-hydroxymethyl-2-methylpyrimidine diphosphate => Thiamin monophosphate. 4-Amino-5-hydroxymethyl-2-methylpyrimidine diphosphate + 4-Methyl-5-(2-phosphooxyethyl)thiazole <=> Diphosphate + Thiamin monophosphate (R03223, EC 2.5.1.3). Catalysed by thiamine-phosphate pyrophosphorylase: thiE.
  NAD+ => NADP+. ATP + NAD+ <=> ADP + NADP+ (R00104, EC 2.7.1.23). Catalysed by NAD+ kinase: nadK (ACONDI_01513).
  Tetrahydrofolate <=> THF-L-glutamate. ATP + Tetrahydrofolate + L-Glutamate <=> ADP + Orthophosphate + THF-L-glutamate (R00942, EC 6.3.2.17). Catalysed by dihydrofolate synthase / folylpolyglutamate synthase: fpgS.
  UDP-glucuronate <=> UDP-D-galacturonate (R01385, EC 5.1.3.6). Catalysed by UDP-glucuronate 4-epimerase: ACONDI_02335.
  4-Amino-5-hydroxymethyl-2-methylpyrimidine => 4-Amino-2-methyl-5-(phosphooxymethyl)pyrimidine. ATP + 4-Amino-5-hydroxymethyl-2-methylpyrimidine <=> ADP + 4-Amino-2-methyl-5-(phosphooxymethyl)pyrimidine (R03471, EC 2.7.1.49). Catalysed by hydroxymethylpyrimidine/phosphomethylpyrimidine kinase: thiD.
  Enzyme N6-(dihydrolipoyl)lysine <=> Enzyme N6-(lipoyl)lysine. Enzyme N6-(dihydrolipoyl)lysine + NAD+ <=> Enzyme N6-(lipoyl)lysine + NADH + H+ (R07618, EC 1.8.1.4). Catalysed by dihydrolipoyl dehydrogenase: lpd_1 (ACONDI_01538), lpd_2 (ACONDI_01884), ACONDI_02412.
  L-Methionine => S-Adenosyl-L-methionine. Orthophosphate + Diphosphate + S-Adenosyl-L-methionine <=> ATP + L-Methionine + H2O (R00177, EC 2.5.1.6). Catalysed by S-adenosylmethionine synthetase: metK_1 (ACONDI_00158), metK_2 (ACONDI_02659).
  Nicotinate => Nicotinate D-ribonucleotide. Nicotinate D-ribonucleotide + Diphosphate + ADP + Orthophosphate <=> Nicotinate + 5-Phospho-alpha-D-ribose 1-diphosphate + ATP + H2O + H+ (R01724, EC 6.3.4.21). Catalysed by nicotinate phosphoribosyltransferase: pncB2_1 (ACONDI_02755), pncB2_2 (ACONDI_02880).
  Cob(I)alamin => Cobamide coenzyme. ATP + Cob(I)alamin <=> Triphosphate + Cobamide coenzyme (R01492, EC 2.5.1.17). Catalysed by cob(I)alamin adenosyltransferase: cobO_1, cobO_2, cobO_3.
  L-Cysteine => [Enzyme]-S-sulfanylcysteine. [Enzyme]-cysteine + L-Cysteine <=> [Enzyme]-S-sulfanylcysteine + L-Alanine (R07460, EC 2.8.1.7). Catalysed by cysteine desulfurase: iscS_1 (ACONDI_02496), iscS_2 (ACONDI_02686).
  THF-polyglutamate <=> THF-polyglutamate. ATP + THF-polyglutamate(n) + L-Glutamate <=> ADP + Orthophosphate + THF-polyglutamate(n+1) (R04241, EC 6.3.2.17). Catalysed by dihydrofolate synthase / folylpolyglutamate synthase: fpgS.

## Other genes on the map
  folK (ACONDI_02520): 2-amino-4-hydroxy-6-hydroxymethyldihydropteridine pyrophosphokinase [K00950; EC 2.7.6.3]

The pathway described above: Biosynthesis of cofactors - Natranaerofaba carboxydovora
KEGG pathway ncd01240
Class: Pathway map

## Modules complete in this genome
  Adenine ribonucleotide biosynthesis, IMP => ADP,ATP (M00049)
  Pyrimidine ribonucleotide biosynthesis, UMP => UDP/UTP,CDP/CTP (M00052)
  C1-unit interconversion, prokaryotes (M00140)
  NAD biosynthesis, aspartate => quinolinate => NAD (M00115)
  Pantothenate biosynthesis, valine/L-aspartate => pantothenate (M00119)
  Coenzyme A biosynthesis, pantothenate => CoA (M00120)
  Heme biosynthesis, archaea, siroheme => heme (M00847)
  Pyridoxal phosphate biosynthesis, R5P + glyceraldehyde-3P + glutamine => pyridoxal-P (M00916)
